Organism: Mus musculus
Category: Metabolic
Propagated by homology from PW040254

## Reactions among these elements
1. Dihydroxyacetone phosphate + NADH => Glycerol 3-phosphate + NAD; enzyme: Glycerol-3-phosphate dehydrogenase [NAD(+)], cytoplasmic (Gpd1)
2. Anteisopentacosanoyl-CoA + Glycerol 3-phosphate => Coenzyme A + LysoPA(a-25:0/0:0); enzyme: Glycerol-3-phosphate acyltransferase (Gpam)
3. LysoPA(a-25:0/0:0) + Isopentadecanoyl-CoA => Coenzyme A + PA(a-25:0/i-15:0); enzyme: 1-Acyl-sn-glycerol-3-phosphate acyltransferase (Agpat2)
4. PA(a-25:0/i-15:0) + Water => DG(a-25:0/i-15:0/0:0) + Phosphate; enzyme: Phosphatidate phosphatase (Lpin1)

## Proteins
Glycerol-3-phosphate dehydrogenase [NAD(+)], cytoplasmic (Gpd1, P13707)

## Metabolites
Anteisopentacosanoyl-CoA; Coenzyme A; DG(a-25:0/i-15:0/0:0); Dihydroxyacetone phosphate; Glycerol 3-phosphate; Hydrogen Ion; Isopentadecanoyl-CoA; LysoPA(a-25:0/0:0); NAD; NADH; PA(a-25:0/i-15:0); Phosphate; TG(a-25:0/i-15:0/16:0); Water

## Summary
A triglyceride (TG, triacylglycerol, TAG, or triacylglyceride) is an ester derived from glycerol and three fatty acids. Triglycerides are the main constituents of body fat in humans and other animals, as well as vegetable fat. They are also present in the blood to enable the bidirectional transference of adipose fat and blood glucose from the liver, and are a major component of human skin oils. (Wikipedia) De novo biosynthesis of triglycerides is also known as the phosphatidic acid pathway, and it is mainly associated with the liver and adipose tissue. All membrane-localized enzymes are coloured dark green in the image. First, dihydroxyacetone phosphate (or glycerone phosphate) from glycolysis is used by the cytosolic enzyme glycerol-3-phosphate dehydrogenase [NAD(+)] to synthesize sn-glycerol 3-phosphate. Second, the mitochondrial outer membrane enzyme glycerol-3-phosphate acyltransferase esterifies an acyl-group to the sn-1 position of sn-glycerol 3-phosphate to form 1-acyl-sn-glycerol 3-phosphate (lysophosphatidic acid or LPA). The next three steps are localized to the endoplasmic reticulum membrane. The enzyme 1-acyl-sn-glycerol-3-phosphate acyltransferase converts LPA into phosphatidic acid (1,2-diacyl-sn-glycerol 3-phosphate) by esterifying an acyl-group to the sn-2 position of the glycerol backbone. Next, magnesium-dependent phosphatidate phosphatase catalyzes the conversion of phosphatidic acid into diacylglycerol. Last, the enzyme diacylglycerol O-acyltransferase synthesizes triacylglycerol from diacylglycerol and a fatty acyl-CoA.

Pathway: De Novo Triacylglycerol Biosynthesis TG(a-25:0/i-15:0/16:0) (PW148775)